A KEGG organism pathway
Organism: Streptomyces sp. CA-256286 (Prokaryotes > Bacteria > Actinomycetota > Streptomyces)
Genes are placed on KEGG's reference pathway by orthology. The organism may not use every step.
Only part of this genome's gene assignments is listed here.

[Reaction sequence 1]
(1) Oxaloacetate + Acetyl-CoA => Citrate. Citrate + CoA <=> Acetyl-CoA + H2O + Oxaloacetate (R00351, EC 2.3.3.1). Catalysed by citrate synthase: JHY03_54700.
(2) Citrate => Isocitrate. Citrate <=> cis-Aconitate + H2O (R01325, EC 4.2.1.3). Catalysed by aconitate hydratase A / 2-methylisocitrate dehydratase: acnA (JHY03_56550). Then: Isocitrate <=> cis-Aconitate + H2O (R01900, EC 4.2.1.3). Catalysed by aconitate hydratase A / 2-methylisocitrate dehydratase: acnA. Alternatively: Citrate <=> Isocitrate (R01324, EC 4.2.1.3). Catalysed by aconitate hydratase A / 2-methylisocitrate dehydratase: acnA.
(3) Isocitrate => 2-Oxoglutarate. Isocitrate + NADP+ <=> Oxalosuccinate + NADPH + H+ (R01899, EC 1.1.1.42). Catalysed by isocitrate dehydrogenase: JHY03_59350. Then: Oxalosuccinate <=> 2-Oxoglutarate + CO2 (R00268, EC 1.1.1.42). Catalysed by isocitrate dehydrogenase: JHY03_59350. Alternatively: Isocitrate + NADP+ <=> 2-Oxoglutarate + CO2 + NADPH + H+ (R00267, EC 1.1.1.42). Catalysed by isocitrate dehydrogenase: JHY03_59350.

[Reaction sequence 2 (genes listed for only part of it)]
(1) 3-Methyl-2-oxobutanoic acid + Acetyl-CoA => alpha-Isopropylmalate. Reaction R01213.
(2) alpha-Isopropylmalate => (2R,3S)-3-Isopropylmalate. alpha-Isopropylmalate <=> 2-Isopropylmaleate + H2O (R03968, EC 4.2.1.33). Catalysed by 3-isopropylmalate/(R)-2-methylmalate dehydratase large subunit: leuC (JHY03_52480); 3-isopropylmalate/(R)-2-methylmalate dehydratase small subunit: leuD (JHY03_52490). Then: (2R,3S)-3-Isopropylmalate <=> 2-Isopropylmaleate + H2O (R04001, EC 4.2.1.33). Catalysed by 3-isopropylmalate/(R)-2-methylmalate dehydratase large subunit: leuC; 3-isopropylmalate/(R)-2-methylmalate dehydratase small subunit: leuD.
(3) (2R,3S)-3-Isopropylmalate => 4-Methyl-2-oxopentanoate. (2R,3S)-3-Isopropylmalate + NAD+ <=> (2S)-2-Isopropyl-3-oxosuccinate + NADH + H+ (R04426, EC 1.1.1.85). Catalysed by 3-isopropylmalate dehydrogenase: JHY03_51820. Then: 4-Methyl-2-oxopentanoate + CO2 <=> (2S)-2-Isopropyl-3-oxosuccinate (R01652). Non-enzymatic.

[Reaction sequence 3 (genes listed for only part of it)]
(1) Pyruvate => (R)-2-Methylmalate. Reaction R07399.
(2) (R)-2-Methylmalate => 2-Methylmaleate. (R)-2-Methylmalate <=> 2-Methylmaleate + H2O (R03896, EC 4.2.1.35). Catalysed by 3-isopropylmalate/(R)-2-methylmalate dehydratase large subunit: leuC; 3-isopropylmalate/(R)-2-methylmalate dehydratase small subunit: leuD.
(3) 2-Methylmaleate => D-erythro-3-Methylmalate. 2-Methylmaleate + H2O <=> D-erythro-3-Methylmalate (R03898, EC 4.2.1.35). Catalysed by 3-isopropylmalate/(R)-2-methylmalate dehydratase large subunit: leuC; 3-isopropylmalate/(R)-2-methylmalate dehydratase small subunit: leuD.
(4) D-erythro-3-Methylmalate => 2-Oxobutanoate. 2-Oxobutanoate + CO2 + NADH + H+ <=> D-erythro-3-Methylmalate + NAD+ (R00994, EC 1.1.1.85). Catalysed by 3-isopropylmalate dehydrogenase: JHY03_51820.

[Further reactions]
- Pyruvate => (S)-2-Acetolactate. (S)-2-Acetolactate + CO2 <=> 2 Pyruvate (R00226, EC 2.2.1.6). Catalysed by acetolactate synthase I/III small subunit: JHY03_51660.
- 3-Methyl-2-oxobutanoic acid <=> L-Valine. L-Valine + 2-Oxoglutarate <=> 3-Methyl-2-oxobutanoic acid + L-Glutamate (R01214, EC 2.6.1.42). Catalysed by branched-chain amino acid aminotransferase: JHY03_09720.
- 2-Oxobutanoate => (S)-2-Aceto-2-hydroxybutanoate. Pyruvate + 2-Oxobutanoate <=> (S)-2-Aceto-2-hydroxybutanoate + CO2 (R08648, EC 2.2.1.6). Catalysed by acetolactate synthase I/III small subunit: JHY03_51660.
- (S)-3-Methyl-2-oxopentanoic acid <=> L-Isoleucine. L-Isoleucine + 2-Oxoglutarate <=> (S)-3-Methyl-2-oxopentanoic acid + L-Glutamate (R02199, EC 2.6.1.42). Catalysed by branched-chain amino acid aminotransferase: JHY03_09720.
- L-Glutamate => N-Acetyl-L-glutamate. Acetyl-CoA + L-Glutamate <=> CoA + N-Acetyl-L-glutamate (R00259, EC 2.3.1.1). Catalysed by N-acetylglutamate synthase: JHY03_47610.
- N-Acetyl-L-glutamate => N-Acetyl-L-glutamate 5-phosphate. ATP + N-Acetyl-L-glutamate <=> ADP + N-Acetyl-L-glutamate 5-phosphate (R02649, EC 2.7.2.8). Catalysed by acetylglutamate kinase: argB (JHY03_10100).
- LysW-gamma-L-alpha-aminoadipyl 6-phosphate => LysW-gamma-L-alpha-aminoadipate 6-semialdehyde. LysW-gamma-L-alpha-aminoadipyl 6-phosphate + NADPH + H+ <=> LysW-gamma-L-alpha-aminoadipate 6-semialdehyde + NADP+ + Orthophosphate (R09777, EC 1.2.1.103). Catalysed by [amino group carrier protein]-6-phospho-L-2-aminoadipate/5-phospho-L-glutamate reductase: argC (JHY03_32360).
- LysW-L-glutamyl 5-phosphate => LysW-L-glutamate 5-semialdehyde. LysW-L-glutamyl 5-phosphate + NADPH + H+ <=> LysW-L-glutamate 5-semialdehyde + NADP+ + Orthophosphate (R10931, EC 1.2.1.106). Catalysed by [amino group carrier protein]-6-phospho-L-2-aminoadipate/5-phospho-L-glutamate reductase: argC.
- L-Aspartate 4-semialdehyde => L-2,4-Diaminobutanoate. L-Glutamate + L-Aspartate 4-semialdehyde <=> 2-Oxoglutarate + L-2,4-Diaminobutanoate (R06977, EC 2.6.1.76). Catalysed by diaminobutyrate-2-oxoglutarate transaminase: ectB_1 (JHY03_13370), JHY03_54380, ectB_2 (JHY03_70300).
- 2-Oxoglutarate => Succinyl-CoA. 2-Oxoglutarate + CoA + NAD+ <=> Succinyl-CoA + CO2 + NADH + H+ (R08549, EC 1.2.1.105). Catalysed by dihydrolipoyl dehydrogenase: lpdA (JHY03_16570); multifunctional 2-oxoglutarate metabolism enzyme: kgd (JHY03_49220).
- 2-Oxoadipate => Glutaryl-CoA. 2-Oxoadipate + CoA + NAD+ <=> Glutaryl-CoA + CO2 + NADH + H+ (R01933, EC 1.2.1.-). Catalysed by dihydrolipoyl dehydrogenase: lpdA.
- Pyruvate => Acetyl-CoA. Pyruvate + CoA + NAD+ <=> Acetyl-CoA + CO2 + NADH + H+ (R00209, EC 1.2.1.104). Catalysed by pyruvate dehydrogenase E1 component: aceE_1 (JHY03_16600), aceE_2 (JHY03_18790); dihydrolipoyl dehydrogenase: lpdA; pyruvate dehydrogenase E2 component (dihydrolipoyllysine-residue acetyltransferase): sucB (JHY03_16580).
- 3-Methyl-2-oxobutanoic acid => 2-Methylpropanoyl-CoA. 3-Methyl-2-oxobutanoic acid + CoA + NAD+ <=> 2-Methylpropanoyl-CoA + CO2 + NADH + H+ (R01210, EC 1.2.1.25). Catalysed by 2-oxoisovalerate dehydrogenase E1 component subunit alpha: pdhA_1 (JHY03_33530), pdhA_2 (JHY03_33700); 2-oxoisovalerate dehydrogenase E1 component subunit beta: JHY03_33520; dihydrolipoyl dehydrogenase: lpdA; 2-oxoisovalerate dehydrogenase E2 component (dihydrolipoyl transacylase): JHY03_33510.
- 2-Oxobutanoate <=> (S)-2-Aminobutanoate. (S)-2-Aminobutanoate + 2-Oxoglutarate <=> 2-Oxobutanoate + L-Glutamate (R10991, EC 2.6.1.42). Catalysed by branched-chain amino acid aminotransferase: JHY03_09720.
- (S)-3-Methyl-2-oxopentanoic acid => (S)-2-Methylbutanoyl-CoA. (S)-3-Methyl-2-oxopentanoic acid + CoA + NAD+ <=> (S)-2-Methylbutanoyl-CoA + CO2 + NADH + H+ (R03171, EC 1.2.1.25). Catalysed by 2-oxoisovalerate dehydrogenase E1 component subunit alpha: pdhA_1, pdhA_2; 2-oxoisovalerate dehydrogenase E1 component subunit beta: JHY03_33520; dihydrolipoyl dehydrogenase: lpdA; 2-oxoisovalerate dehydrogenase E2 component (dihydrolipoyl transacylase): JHY03_33510.
- alpha-Isopropylmalate => (2R,3S)-3-Isopropylmalate. (2R,3S)-3-Isopropylmalate <=> alpha-Isopropylmalate (R10170, EC 4.2.1.33). Catalysed by 3-isopropylmalate/(R)-2-methylmalate dehydratase large subunit: leuC; 3-isopropylmalate/(R)-2-methylmalate dehydratase small subunit: leuD.
- (2R,3S)-3-Isopropylmalate => 4-Methyl-2-oxopentanoate. (2R,3S)-3-Isopropylmalate + NAD+ <=> 4-Methyl-2-oxopentanoate + CO2 + NADH + H+ (R10052, EC 1.1.1.85). Catalysed by 3-isopropylmalate dehydrogenase: JHY03_51820.
- 4-Methyl-2-oxopentanoate <=> L-Leucine. L-Leucine + 2-Oxoglutarate <=> 4-Methyl-2-oxopentanoate + L-Glutamate (R01090, EC 2.6.1.42). Catalysed by branched-chain amino acid aminotransferase: JHY03_09720.
- 4-Methyl-2-oxopentanoate => 3-Methylbutanoyl-CoA. 4-Methyl-2-oxopentanoate + CoA + NAD+ <=> 3-Methylbutanoyl-CoA + CO2 + NADH + H+ (R01651, EC 1.2.1.25). Catalysed by 2-oxoisovalerate dehydrogenase E1 component subunit alpha: pdhA_1, pdhA_2; 2-oxoisovalerate dehydrogenase E1 component subunit beta: JHY03_33520; dihydrolipoyl dehydrogenase: lpdA; 2-oxoisovalerate dehydrogenase E2 component (dihydrolipoyl transacylase): JHY03_33510.
- 2-(2'-Methylthio)ethylmalic acid <=> 3-(2'-Methylthio)ethylmalic acid (R08620, EC 4.2.1.170). Catalysed by 3-isopropylmalate/(R)-2-methylmalate dehydratase large subunit: leuC.
- Links 2-Oxo-5-methylthiopentanoic acid and Homomethionine. 2-Oxo-5-methylthiopentanoic acid + L-Amino acid <=> Homomethionine + 2-Oxo acid (R08622, EC 2.6.1.-). Catalysed by branched-chain amino acid aminotransferase: JHY03_09720.
- 2-(3'-Methylthio)propylmalic acid <=> 3-(3'-Methylthio)propylmalic acid (R08624, EC 4.2.1.170). Catalysed by 3-isopropylmalate/(R)-2-methylmalate dehydratase large subunit: leuC.
- Links 2-Oxo-6-methylthiohexanoic acid and Dihomomethionine. 2-Oxo-6-methylthiohexanoic acid + L-Amino acid <=> Dihomomethionine + 2-Oxo acid (R08626, EC 2.6.1.-). Catalysed by branched-chain amino acid aminotransferase: JHY03_09720.
- 2-(4'-Methylthio)butylmalic acid <=> 3-(4'-Methylthio)butylmalic acid (R08628, EC 4.2.1.170). Catalysed by 3-isopropylmalate/(R)-2-methylmalate dehydratase large subunit: leuC.
- 2-(5'-Methylthio)pentylmalic acid <=> 3-(5'-Methylthio)pentylmalic acid (R08634, EC 4.2.1.170). Catalysed by 3-isopropylmalate/(R)-2-methylmalate dehydratase large subunit: leuC.
- 2-(6'-Methylthio)hexylmalic acid <=> 3-(6'-Methylthio)hexylmalic acid (R08641, EC 4.2.1.170). Catalysed by 3-isopropylmalate/(R)-2-methylmalate dehydratase large subunit: leuC.
- 2-(7'-Methylthio)heptylmalic acid <=> 3-(7'-Methylthio)heptylmalic acid (R08645, EC 4.2.1.170). Catalysed by 3-isopropylmalate/(R)-2-methylmalate dehydratase large subunit: leuC.

The pathway described above: 2-Oxocarboxylic acid metabolism - Streptomyces sp. CA-256286
KEGG pathway stcz01210
Class: Pathway map

[Modules complete in this genome]
- Valine/isoleucine biosynthesis, pyruvate => valine / 2-oxobutanoate => isoleucine (M00019)
- Ectoine biosynthesis, aspartate => ectoine (M00033)
- Citrate cycle, first carbon oxidation, oxaloacetate => 2-oxoglutarate (M00010)
- Citrate cycle, second carbon oxidation, 2-oxoglutarate => oxaloacetate (M00011)
- Leucine biosynthesis, 2-oxoisovalerate => 2-oxoisocaproate (M00432)
- Pyruvate oxidation, pyruvate => acetyl-CoA (M00307)
